One subsystem of iSynCJ816 (SBRG/bigg_models_data), a genome-scale metabolic model of Synechocystis sp. PCC 6803: 6 reactions and 4 genes.
The model file names no subsystems; reactions are grouped by the subsystem or pathway that their identifiers have in BiGG, VMH, KEGG or MetaCyc, so a group may be only a fragment of its pathway.

1. homogenitisate phytyltransferase, EC 2.5.1.115
   H+ + Homogentisate + Phytyl diphosphate => 2-Methyl-6-phytylquinol + CO2 + Diphosphate  (cytosol)
   Genes: slr1736

2. tocopherol cyclase (d), EC 5.5.1.24
   2-Methyl-6-phytylquinol <=> delta-Tocopherol  (cytosol)
   Genes: slr1737

3. tocopherol O-methyltransferase(2), EC 2.1.1.95
   S-Adenosyl-L-methionine + delta-Tocopherol <=> S-Adenosyl-L-homocysteine + beta-Tocopherol + H+  (cytosol)
   Genes: slr0089

4. tocopherol O-methyltransferase, EC 2.1.1.95
   S-Adenosyl-L-methionine + gamma-Tocopherol <=> S-Adenosyl-L-homocysteine + alpha-Tocopherol + H+  (cytosol)
   Genes: slr0089

5. 2-methyl-6-phytylbenzoquinone methyltransferase, EC 2.1.1.295
   2-Methyl-6-phytylquinol + S-Adenosyl-L-methionine <=> 2,3-Dimethyl-5-phytylquinol + S-Adenosyl-L-homocysteine + H+  (cytosol)
   Genes: sll0418

6. tocopherol cyclase (g), EC 5.5.1.24
   2,3-Dimethyl-5-phytylquinol <=> gamma-Tocopherol  (cytosol)
   Genes: slr1737

Genes: slr1736, slr1737, slr0089, sll0418

Subsystem: Ubiquinone and other pterpenoids biosynthesis